Lactobacillus rhamnosus strain Lrh1 (Tjmoutinho/Lactobacillus): Amino sugar and nucleotide sugar metabolism
Organism: Lacticaseibacillus rhamnosus
15 reactions and 19 genes.
The model file names no subsystems; reactions are grouped by the subsystem or pathway that their identifiers have in BiGG, VMH, KEGG or MetaCyc, so a group may be only a fragment of its pathway.

1. ATP:L-arabinose 1-phosphotransferase (rxn01287_c), EC 2.7.1.46
   ATP + L-Arabinose <=> ADP + H+ + beta-L-Arabinose 1-phosphate  (cytosol)
   Genes: 47715_._149_._peg_._3242 or 47715_._149_._peg_._3247

2. CDP-3,6-dideoxy-D-glucose 2-epimerase (rxn02975_c), EC 5.1.3.10
   CDPparatose <=> CDPtyvelose  (cytosol)
   Genes: 47715_._149_._peg_._2224 or 47715_._149_._peg_._2225

3. N-Acetyl-D-glucosamine 1-phosphate 1,6-phosphomutase (rxn01505_c), EC 5.4.2.3
   N-Acetyl-D-glucosamine 6-phosphate <=> N-Acetyl-D-glucosamine1-phosphate  (cytosol)
   Genes: 47715_._149_._peg_._1640

4. UTP:N-acetyl-alpha-D-glucosamine-1-phosphate uridylyltransferase (rxn00293_c), EC 2.7.7.23
   UTP + N-Acetyl-D-glucosamine1-phosphate <=> PPi + UDP-N-acetylglucosamine  (cytosol)
   Genes: (47715_._149_._peg_._3045 and 47715_._149_._peg_._3045) or 47715_._149_._peg_._836

5. UDP-N-acetyl-D-glucosamine 2-epimerase (rxn00292_c), EC 3.2.1.183, 5.1.3.14
   H2O + UDP-N-acetylglucosamine => UDP + N-Acetyl-D-mannosamine  (cytosol)
   Genes: 47715_._149_._peg_._2224 or 47715_._149_._peg_._2225

6. UDP-N-acetyl-D-glucosamine 4-epimerase (rxn00295_c), EC 5.1.3.2, 5.1.3.7
   UDP-N-acetylglucosamine <=> UDP-N-acetyl-D-galactosamine  (cytosol)
   Genes: 47715_._149_._peg_._2651 or 47715_._149_._peg_._2994

7. UDP-N-acetyl-D-glucosamine 2-epimerase (rxn00297_c), EC 5.1.3.14
   UDP-N-acetylglucosamine <=> UDP-N-acetyl-D-mannosamine  (cytosol)
   Genes: 47715_._149_._peg_._2224 or 47715_._149_._peg_._2225

8. Phosphoenolpyruvate:UDP-N-acetyl-D-glucosamine 1-carboxyvinyl-transferase (rxn00461_c), EC 2.5.1.7
   UDP-N-acetylglucosamine + Phosphoenolpyruvate <=> Phosphate + UDP-N-acetylglucosamine enolpyruvate  (cytosol)
   Genes: 47715_._149_._peg_._2675

9. UDP-N-acetylmuramate:NADP+ oxidoreductase (rxn02285_c), EC 1.1.1.158, 1.3.1.98
   NADP + UDP-MurNAc <=> NADPH + H+ + UDP-N-acetylglucosamine enolpyruvate  (cytosol)
   Genes: 47715_._149_._peg_._1691

10. N-Acetyl-D-glucosamine-6-phosphate amidohydrolase (rxn01484_c), EC 3.5.1.25
   H2O + N-Acetyl-D-glucosamine 6-phosphate <=> Acetate + D-Glucosamine phosphate  (cytosol)
   Genes: 47715_._149_._peg_._1724 or 47715_._149_._peg_._175

11. D-glucosamine-6-phosphate aminohydrolase (ketol isomerizing) (rxn00552_c), EC 3.5.99.6
   H2O + D-Glucosamine phosphate => NH3 + D-fructose-6-phosphate  (cytosol)
   Genes: 47715_._149_._peg_._2786

12. D-Glucosamine 1-phosphate 1,6-phosphomutase (rxn01485_c), EC 5.4.2.10
   D-Glucosamine1-phosphate <=> D-Glucosamine phosphate  (cytosol)
   Genes: 47715_._149_._peg_._2107 or 47715_._149_._peg_._743 or 47715_._149_._peg_._787

13. UDP-glucose 4,6-hydro-lyase (UDP-4-dehydro-6-deoxy-D-glucose-forming) (rxn00215_c), EC 4.2.1.76
   UDP-glucose <=> H2O + UDP-4-oxo-6-deoxy-D-glucose  (cytosol)
   Genes: 47715_._149_._peg_._2419

14. Acetyl-CoA:D-glucosamine-1-phosphate N-acetyltransferase (rxn03638_c), EC 2.3.1.157
   Acetyl-CoA + D-Glucosamine1-phosphate => CoA + H+ + N-Acetyl-D-glucosamine1-phosphate  (cytosol)
   Genes: 47715_._149_._peg_._3045 and 47715_._149_._peg_._3045

15. ATP:D-galacturonate 1-phosphotransferase (rxn01455_c), EC 2.7.1.44
   ATP + D-Galacturonate <=> ADP + H+ + D-Galacturonate 1-phosphate  (cytosol)
   Genes: 47715_._149_._peg_._1234

Genes: 47715_._149_._peg_._3242, 47715_._149_._peg_._3247, 47715_._149_._peg_._2224, 47715_._149_._peg_._2225, 47715_._149_._peg_._2651, 47715_._149_._peg_._2994, 47715_._149_._peg_._1640, 47715_._149_._peg_._1724, 47715_._149_._peg_._175, 47715_._149_._peg_._2786, 47715_._149_._peg_._2419, 47715_._149_._peg_._1691, 47715_._149_._peg_._2675, 47715_._149_._peg_._3045, 47715_._149_._peg_._1234, 47715_._149_._peg_._2107, 47715_._149_._peg_._743, 47715_._149_._peg_._787, 47715_._149_._peg_._836